P1_A7 (Mvgnu/glyclact): genome-scale metabolic model of an organism or community that the file does not name
File P1_A7.xml in the GitHub repository Mvgnu/glyclact.

The model has 2880 reactions, 1751 metabolites and 1739 genes. Metabolites by compartment: cytosol 935, periplasm 430, extracellular space 386.
The model file names no subsystems; reactions are grouped by the subsystem or pathway that their identifiers have in BiGG, VMH, KEGG or MetaCyc, so a group may be only a fragment of its pathway.

Subsystems (reactions, genes):
- Reactions with no subsystem: 403, 18
- Transport, Inner Membrane: 361, 327
- Transport, Outer Membrane Porin: 278, 12
- Alternate Carbon Metabolism: 177, 195
- Glycerophospholipid metabolism: 157, 30
- Cofactor and Prosthetic Group Biosynthesis: 150, 175
- Nucleotide Salvage Pathway: 146, 122
- Transport: 143, 139
- Inorganic Ion Transport and Metabolism: 93, 107
- Transport, Outer Membrane: 64, 31
- Membrane Lipid Metabolism: 55, 19
- Cell Envelope Biosynthesis: 48, 38
- Arginine and proline metabolism: 43, 51
- Oxidative Phosphorylation: 43, 87
- Murein Recycling: 35, 47
- Transport, extracellular: 30, 16
- Purine and Pyrimidine Biosynthesis: 28, 34
- Methionine Metabolism: 26, 35
- Amino Acid Metabolism: 25, 3
- Tyrosine, Tryptophan, and Phenylalanine Metabolism: 24, 35
- Glycolysis / Gluconeogenesis: 23, 44
- Valine, leucine, and isoleucine metabolism: 18, 28
- Threonine and Lysine Metabolism: 18, 30
- Transport, solvent extrusion: 17, 13
- Transport, ABC system: 16, 21
- Histidine metabolism: 16, 17
- Murein Biosynthesis: 15, 18
- Nitrogen metabolism: 14, 15
- Citric Acid Cycle: 14, 22
- Cysteine Metabolism: 14, 36
- Glycine and Serine Metabolism: 14, 20
- Pyruvate metabolism: 13, 21
- Pentose phosphate pathway: 12, 16
- 4 hydroxyphenylacetate catabolism: 11, 7
- Exchange and demand reactions: 11, 0
- Butanoate metabolism: 11, 13
- ATP-driven transport: 11, 12
- Xenobiotic tolerance: 11, 6
- Alanine and Aspartate Metabolism: 10, 19
- Fatty Acid Metabolism: 9, 2
- Lysine metabolism: 9, 5
- Iron uptake and metabolism: 9, 9
- Folate Metabolism: 8, 10
- Anaplerotic Reactions: 8, 8
- Metabolite Repair: 8, 2
- Aromatic Compounds Degradation, B Ketoadipate pathway: 7, 10
- Alternate Carbon and Nitrogen source, Amines and Polyamines Metabolism: 7, 2
- Phosphate and sulfur: 7, 2
- Amino acids and related molecules: 7, 3
- Aromatic Compounds Degradation, Nicotinic acid pathway: 6, 7
- Starch and sucrose metabolism: 6, 7
- Carbohydrates and related molecules: 6, 6
- Glutamate metabolism: 6, 12
- Methylglyoxal Metabolism: 5, 17
- Alternate Carbon and Nitrogen source, Dipeptide Metabolism: 5, 2
- Fructose and mannose metabolism: 5, 5
- Aromatic Acid Breakdown: 4, 8
- Alternate Carbon, Ascorbate and Aldarate Metabolism: 4, 2
- Fatty Acid Degradation: 4, 2
- Phenylalanine, tyrosine and tryptophan biosynthesis: 4, 3
- Glycine, serine and threonine metabolism: 4, 4
- Heavy Metal Tolerance: 4, 1
- Pyrimidine catabolism: 4, 2
- Fatty acid synthesis: 4, 4
- Glyoxylate Metabolism: 4, 7
- Glycolysis: 3, 5
- penicillin breakdown: 3, 4
- Carbohydrate Metabolism: 3, 3
- PHAs Metabolism: 3, 0
- Nucleotides: 3, 1
- Phosphonate and phosphinate metabolism: 3, 2
- Sulfur metabolism: 3, 4
- Galactose metabolism: 3, 2
- Purine metabolism: 3, 2
- Glyoxylate and dicarboxylate metabolism: 3, 5
- Nucleotides and nucleic acids: 2, 5
- Benzoate degradation: 2, 4
- Lipids: 2, 3
- Selenoamino acid metabolism: 2, 2
- Glycerolipid metabolism: 2, 3
- Tryptophan metabolism: 2, 7
- beta-Alanine metabolism: 2, 2
- Nicotinate and nicotinamide metabolism: 2, 1
- Pyrimidine metabolism: 2, 1
- ROS Detoxification: 2, 3
- Cell Envelope Biosynthesis, Cellulose Metabolism: 2, 4
- Redox Metabolism: 2, 3
- Nucleotide Metabolism: 2, 2
- Phenylacetyl-CoA pathway: 2, 5
- Inositol Metabolism: 2, 4
- Fatty acid activation: 2, 1
- Glutathione metabolism: 2, 3
- Tyrosine metabolism: 2, 3
- Secondary transporters: 2, 2
- Valine, leucine and isoleucine degradation: 2, 1
- Propanoate metabolism: 2, 1
- Biomass and maintenance functions: 2, 2
- Gluconeogenesis: 2, 2
- Phenylalanine metabolism: 2, 5
- Phosphonate and phosphate metabolism: 2, 1
- 1 2 Propanediol Catabolism: 1, 0
- Urea cycle and metabolism of amino groups: 1, 1
- Alternate Carbon and Nitrogen source, Hydroxy proline metabolism: 1, 1
- Amino acid metabolism: Valine, Leucine and Isoleucine biosynthesis: 1, 5
- Riboflavin metabolism: 1, 2
- Alternate Carbon, Butanediol Metabolism: 1, 2
- aminophosphonate metabolism: 1, 1
- Coenzymes and prosthetic groups: 1, 2
- IMP Biosynthesis: 1, 1
- Stickland Reaction: 1, 1
- Urea cycle/amino group metabolism: 1, 1
- Transport of unknown mechanism: 1, 0
- Alternate Carbon and Nitrogen source, Nucleotide Metabolism: 1, 1
- Lysine degradation: 1, 0
- PEP-dependent transporter: 1, 3
- Cellulose Metabolism: 1, 1
- Other Amino Acid Metabolism: 1, 3
- Carbon metabolism: 1, 1
- Sulfite metabolism: 1, 4
- Alternate Carbon and Nitrogen source, D Amino acids Metabolism: 1, 0
- Alternate Carbon and Nitrogen source, Ectoine Metabolism: 1, 0
- Methionine Salvage: 1, 1
- Methane metabolism: 1, 4
- Membrane bioenergetics: 1, 0
- Putative Transporters: 1, 1
- Amino acid metabolism: Alanine, Aspartate and Glutamate metabolism: 1, 1
- Calvin cycle/Pentose phosphate pathway: 1, 1
- Aromatic Compound degradation: 1, 1
- Energy Metabolism: 1, 1
- Central Metabolism: 1, 3
- Fatty acid elongation: 1, 2
- Inositol phosphate metabolism: 1, 1
- Lipid Metabolism: 1, 1
- NAD Metabolism: 1, 1
- Other: 1, 0
- ORN transport: 1, 1
- Porphyrin and chlorophyll metabolism: 1, 1
- TCA cycle: 1, 2
- Translation: 1, 1
- Raffinose Metabolism: 1, 1
- Alternate Carbon source: 1, 1
- Pentose and glucuronate interconversions: 1, 1
- superoxide radicals degradation: 1, 1
- Oxidoreduction of electron transfer metabolites: 1, 1
- Cofactor and Prosthetic Group Metabolism: 1, 7
- Thiamine metabolism: 1, 1
- Aminosugar metabolism: 1, 2
- Channel-type facilitator: 1, 1

Biomass reaction Biomass reaction: 0.000223 10-Formyltetrahydrofolate + 0.513689 L-Alanine + 0.000223 S-Adenosyl-L-methionine + 0.295792 L-Arginine + 0.241055 L-Asparagine + 0.241055 L-Aspartate + 54.1248 ATP + 0.005205 Calcium + 0.005205 Chloride + 0.000576 Coenzyme A + 0.0001 Co2+ + 0.133508 CTP + 0.000709 Copper + 0.09158 L-Cysteine + 0.026166 DATP + 0.027017 DCTP + 0.027017 DGTP + 0.026166 DTTP + 0.000223 Flavin adenine dinucleotide oxidized + 0.006715 Fe2+ + 0.007808 Iron (Fe3+) + 0.26316 L-Glutamine + 0.26316 L-Glutamate + 0.612638 Glycine + 0.215096 GTP + 48.6015 H2O + 0.094738 L-Histidine + 0.290529 L-Isoleucine + 0.195193 Potassium + 0.450531 L-Leucine + 0.343161 L-Lysine + 0.153686 L-Methionine + 0.008675 Magnesium + 0.000223 5,10-Methylenetetrahydrofolate + 0.000691 Manganese + 0.0001 Menaquinol 8 + 0.001831 Nicotinamide adenine dinucleotide + 0.000447 Nicotinamide adenine dinucleotide phosphate + 0.185265 L-Phenylalanine + 0.221055 L-Proline + 0.000223 Pyridoxal 5'-phosphate + 0.000223 Riboflavin C17H20N4O6 + 0.215792 L-Serine + 0.004338 Sulfate + 0.000223 5,6,7,8-Tetrahydrofolate + 0.000223 Thiamine diphosphate + 0.253687 L-Threonine + 0.056843 L-Tryptophan + 0.137896 L-Tyrosine + 0.1 Undecaprenyl-diphospho-N-acetylmuramoyl-(N-acetylglucosamine)-L-ala-D-glu-meso-2,6-diaminopimeloyl-D-ala-D-ala + 0.144104 UTP + 0.423162 L-Valine + 0.000341 Zinc => 53.95 ADP + 53.95 H+ + 53.9457 Phosphate + 0.773903 Diphosphate